# Biosynthesis of nucleotide sugars - Sphingobacterium bambusae
KEGG pathway sbam01250
Organism: Sphingobacterium bambusae (Prokaryotes > Bacteria > Bacteroidota > Sphingobacterium)
The steps and any description are KEGG's general ones. This genome's genes are matched to them by orthology.
Only part of this genome's gene assignments is listed here.
Class: Pathway map

[dTDP-L-Rha biosynthesis, Glc-1P => dTDP-L-Rha (module M00793, complete in this genome)]
(1) D-Glucose 1-phosphate => dTDP-glucose. dTTP + D-Glucose 1-phosphate <=> Diphosphate + dTDP-glucose (R02328, EC 2.7.7.24). Catalysed by glucose-1-phosphate thymidylyltransferase: rfbA (SCB77_12835).
(2) dTDP-glucose => dTDP-4-oxo-6-deoxy-D-glucose. dTDP-glucose <=> dTDP-4-oxo-6-deoxy-D-glucose + H2O (R06513, EC 4.2.1.46). Catalysed by dTDP-glucose 4,6-dehydratase: rfbB (SCB77_12820), SCB77_13780.
(3) dTDP-4-oxo-6-deoxy-D-glucose <=> dTDP-4-dehydro-beta-L-rhamnose (R06514, EC 5.1.3.13). Catalysed by dTDP-4-dehydrorhamnose 3,5-epimerase: rfbC (SCB77_12825).
(4) dTDP-4-dehydro-beta-L-rhamnose => dTDP-L-rhamnose. dTDP-L-rhamnose + NADP+ <=> dTDP-4-dehydro-beta-L-rhamnose + NADPH + H+ (R02777, EC 1.1.1.133). Catalysed by dTDP-4-dehydrorhamnose reductase: SCB77_07690, rfbD (SCB77_12830).

[GDP-Man biosynthesis, Fru-6P => GDP-Man (module M01000, complete in this genome)]
(1) D-Fructose 6-phosphate <=> D-Mannose 6-phosphate. D-Mannose 6-phosphate <=> D-Fructose 6-phosphate (R00772, EC 5.3.1.8). Catalysed by mannose-6-phosphate isomerase: SCB77_07205.
(2) D-Mannose 6-phosphate <=> D-Mannose 1-phosphate (R01818, EC 5.4.2.8). Catalysed by phosphomannomutase: glmM (SCB77_20100).
(3) D-Mannose 1-phosphate => GDP-mannose. GTP + D-Mannose 1-phosphate <=> Diphosphate + GDP-mannose (R00885, EC 2.7.7.13). Catalysed by mannose-1-phosphate guanylyltransferase: SCB77_13140.

[CMP-KDO biosynthesis, ribulose-5P => CMP-KDO (module M00063, complete in this genome)]
(1) D-Ribulose 5-phosphate => D-Arabinose 5-phosphate. Reaction R01530.
(2) D-Arabinose 5-phosphate => 3-Deoxy-D-manno-octulosonate 8-phosphate. 3-Deoxy-D-manno-octulosonate 8-phosphate + Orthophosphate <=> Phosphoenolpyruvate + D-Arabinose 5-phosphate + H2O (R03254, EC 2.5.1.55). Catalysed by 2-dehydro-3-deoxyphosphooctonate aldolase (KDO 8-P synthase): kdsA (SCB77_20185).
(3) 3-Deoxy-D-manno-octulosonate 8-phosphate => 3-Deoxy-D-manno-octulosonate. Reaction R03350.
(4) 3-Deoxy-D-manno-octulosonate => CMP-3-deoxy-D-manno-octulosonate. CTP + 3-Deoxy-D-manno-octulosonate <=> Diphosphate + CMP-3-deoxy-D-manno-octulosonate (R03351, EC 2.7.7.38). Catalysed by 3-deoxy-manno-octulosonate cytidylyltransferase (CMP-KDO synthetase): kdsB (SCB77_18910).

[GDP-L-Fuc biosynthesis, GDP-Man => GDP-L-Fuc (module M01016, complete in this genome)]
(1) GDP-mannose => GDP-4-dehydro-6-deoxy-D-mannose. GDP-mannose <=> GDP-4-dehydro-6-deoxy-D-mannose + H2O (R00888, EC 4.2.1.47). Catalysed by GDPmannose 4,6-dehydratase: gmd (SCB77_14930).
(2) GDP-4-dehydro-6-deoxy-D-mannose => GDP-L-fucose. GDP-L-fucose + NADP+ <=> GDP-4-dehydro-6-deoxy-D-mannose + NADPH + H+ (R05692, EC 1.1.1.271). Catalysed by GDP-L-fucose synthase: SCB77_10240.

[UDP-GlcA/GalA biosynthesis, UDP-Glc => UDP-GlcA => UDP-GalA (module M00999, complete in this genome)]
(1) UDP-glucose => UDP-glucuronate. UDP-glucose + H2O + 2 NAD+ <=> UDP-glucuronate + 2 NADH + 2 H+ (R00286, EC 1.1.1.22). Catalysed by UDPglucose 6-dehydrogenase: SCB77_12860, SCB77_13040.
(2) UDP-glucuronate <=> UDP-D-galacturonate (R01385, EC 5.1.3.6). Catalysed by UDP-glucuronate 4-epimerase: SCB77_13125.

[UDP-Galf biosynthesis, UDP-Glc => UDP-Galf (module M01004, complete in this genome)]
(1) UDP-glucose <=> UDP-alpha-D-galactose (R00291, EC 5.1.3.2). Catalysed by UDP-glucose 4-epimerase: galE (SCB77_13765).
(2) UDP-alpha-D-galactose <=> UDP-alpha-D-galactofuranose (R00505, EC 5.4.99.9). Catalysed by UDP-galactopyranose mutase: glf (SCB77_16060).

[UDP-MurNAc biosynthesis, Fru-6P => UDP-MurNAc (module M00995, partly present)]
(1) D-Fructose 6-phosphate => D-Glucosamine 6-phosphate. L-Glutamine + D-Fructose 6-phosphate <=> L-Glutamate + D-Glucosamine 6-phosphate (R00768, EC 2.6.1.16). Catalysed by glutamine---fructose-6-phosphate transaminase (isomerizing): glmS (SCB77_16880).
(2) D-Glucosamine 6-phosphate => alpha-D-Glucosamine 1-phosphate. Reaction R02060.
(3) alpha-D-Glucosamine 1-phosphate => N-Acetyl-alpha-D-glucosamine 1-phosphate. Reaction R05332.
(4) N-Acetyl-alpha-D-glucosamine 1-phosphate => UDP-N-acetyl-alpha-D-glucosamine. Reaction R00416.
(5) UDP-N-acetyl-alpha-D-glucosamine => UDP-N-acetyl-3-(1-carboxyvinyl)-D-glucosamine. Phosphoenolpyruvate + UDP-N-acetyl-alpha-D-glucosamine <=> UDP-N-acetyl-3-(1-carboxyvinyl)-D-glucosamine + Orthophosphate (R00660, EC 2.5.1.7). Catalysed by UDP-N-acetylglucosamine 1-carboxyvinyltransferase: murA (SCB77_17905).
(6) UDP-N-acetyl-3-(1-carboxyvinyl)-D-glucosamine => UDP-N-acetylmuramate. UDP-N-acetylmuramate + NAD+ <=> UDP-N-acetyl-3-(1-carboxyvinyl)-D-glucosamine + NADH + H+ (R03191, EC 1.3.1.98). Catalysed by UDP-N-acetylmuramate dehydrogenase: murB (SCB77_05800). Alternatively: UDP-N-acetylmuramate + NADP+ <=> UDP-N-acetyl-3-(1-carboxyvinyl)-D-glucosamine + NADPH + H+ (R03192, EC 1.3.1.98). Catalysed by UDP-N-acetylmuramate dehydrogenase: murB.

[UDP-GalNAcA biosynthesis, UDP-GlcNAc => UDP-GalNAcA (module M01036, partly present)]
(1) UDP-N-acetyl-alpha-D-glucosamine => UDP-N-acetyl-2-amino-2-deoxy-D-glucuronate. UDP-N-acetyl-alpha-D-glucosamine + 2 NAD+ + H2O <=> UDP-N-acetyl-2-amino-2-deoxy-D-glucuronate + 2 NADH + 2 H+ (R00421, EC 1.1.1.136). Catalysed by UDP-N-acetyl-D-glucosamine/UDP-N-acetyl-D-galactosamine dehydrogenase: SCB77_12855.
(2) UDP-N-acetyl-2-amino-2-deoxy-D-glucuronate <=> UDP-N-acetyl-D-galactosaminuronic acid. Reaction R08706.
(3) From the substrate of step 1: UDP-N-acetyl-alpha-D-glucosamine <=> UDP-N-acetyl-D-galactosamine. Reaction R00418.
(4) UDP-N-acetyl-D-galactosamine => UDP-N-acetyl-D-galactosaminuronic acid. UDP-N-acetyl-D-galactosamine + 2 NAD+ + H2O <=> UDP-N-acetyl-D-galactosaminuronic acid + 2 NADH + 2 H+ (R06894, EC 1.1.1.-). Catalysed by UDP-N-acetyl-D-glucosamine/UDP-N-acetyl-D-galactosamine dehydrogenase: SCB77_12855.

[Further reactions]
* alpha-D-Glucose 6-phosphate => D-Glucose 1-phosphate. D-Glucose 1-phosphate <=> alpha-D-Glucose 6-phosphate (R00959, EC 5.4.2.2). Catalysed by phosphoglucomutase: SCB77_11375.
* alpha-D-Galactose => alpha-D-Galactose 1-phosphate. ATP + alpha-D-Galactose <=> ADP + alpha-D-Galactose 1-phosphate (R01092, EC 2.7.1.6). Catalysed by galactokinase: galK (SCB77_13730).
* alpha-D-Glucose 6-phosphate <=> D-Fructose 6-phosphate (R13199, EC 5.3.1.9). Catalysed by glucose-6-phosphate isomerase: pgi (SCB77_10060).
* UDP-L-arabinose <=> UDP-L-arabinofuranose (R09009, EC 5.4.99.9). Catalysed by UDP-galactopyranose mutase: glf.

[Modules complete in this genome]
* CMP-KDO biosynthesis, ribulose-5P => CMP-KDO (M00063)
* UDP-Gal biosynthesis, Gal => UDP-Gal (M00554)
* dTDP-L-Rha biosynthesis, Glc-1P => dTDP-L-Rha (M00793)
* GDP-L-Fuc biosynthesis, GDP-Man => GDP-L-Fuc (M01016)
* UDP-GlcA/GalA biosynthesis, UDP-Glc => UDP-GlcA => UDP-GalA (M00999)
* UDP-Galf biosynthesis, UDP-Glc => UDP-Galf (M01004)
* GDP-Man biosynthesis, Fru-6P => GDP-Man (M01000)
